Biotin metabolism in Staphylococcus aureus subsp aureus 122051
Subsystem of AGORA2 Staphylococcus aureus subsp aureus 122051, a genome-scale metabolic model of Staphylococcus aureus subsp aureus 122051, version 2.01. It holds 4 reactions and 5 genes.

reaction | equation | compartment | EC | gene rule | PMID
AOXSr: 8-amino-7-oxononanoate synthase | L-alanine + H+ + Pimeloyl-CoA ⇌ 8-Amino-7-oxononanoate + CO2 + CoA | cytosol | 2.3.1.47 | - | -
AMAOTr: adenosylmethionine-8-amino-7-oxononanoate transaminase | 8-Amino-7-oxononanoate + S-Adenosyl-L-methionine ⇌ S-Adenosyl-4-methylthio-2-oxobutanoate + 7,8-Diaminononanoate | cytosol | 2.6.1.62 | 1137131.3.388.peg | -
BTNCLi: biotin-carboxyl-carrier-protein:carbon-dioxide ligase (ADP-forming) | Holocarboxylase (biotin covalent bound to Lys residue of apoC) + ATP + Bicarbonate → ADP + Carboxybiotin-carboxyl-carrier protein + H+ + phosphate | cytosol | - | S122051_RS04920 and unknown gene and S122051_RS11225 and S122051_RS04925 | -
BTS4: Biotin synthase | S-Adenosyl-L-methionine + Dethiobiotin + Sulfur → Biotin + 5-Deoxyadenosine + H+ + L-methionine | cytosol | 2.8.1.6 | 1137131.3.389.peg | -